One subsystem of KBase model GCF_000015505.1, a genome-scale metabolic model of Polaromonas naphthalenivorans CJ2: 3 reactions and 3 genes.
The model file names no subsystems; reactions are grouped by the subsystem or pathway that their identifiers have in BiGG, VMH, KEGG or MetaCyc, so a group may be only a fragment of its pathway.

- H2O + 3-Hydroxy-L-kynurenine -> L-Alanine + H+ + 3-Hydroxyanthranilate in the cytosol. 3-Hydroxy-L-kynurenine hydrolase (EC 3.7.1.3), encoded by PNAP_RS15100. KEGG R02668.
- O2 + L-Tryptophan -> N-Formylkynurenine in the cytosol. L-tryptophan:oxygen 2,3-oxidoreductase (decyclizing) (EC 1.13.11.11, 1.13.11.52), encoded by PNAP_RS15105. KEGG R00678.
- H2O + N-Formylkynurenine <-> Formate + H+ + L-Kynurenine in the cytosol. N-Formyl-L-kynurenine amidohydrolase (EC 3.5.1.9), encoded by PNAP_RS15095. KEGG R01959.

Genes: PNAP_RS15100, PNAP_RS15095, PNAP_RS15105

Subsystem: Tryptophan metabolism